AGORA2 Escherichia coli KTE133: Lipopolysaccharide biosynthesis
Organism: Escherichia coli KTE133
31 reactions and 34 genes.

1. Glucosyltransferase IV, reversible (GLCTR4r), EC 2.4.1.-
   hydrogenphosphate + Sucrose <=> D-Fructose + D-Glucose 1-phosphate  (cytosol)
   Genes: WP_001350259.1

2. 3-deoxy-D-manno-octulosonic-acid 8-phosphate synthease, reversible (KDOPSr), EC 2.5.1.55
   D-Arabinose 5-phosphate + Water + Phosphoenolpyruvate <=> 3-Deoxy-D-manno-octulosonate 8-phosphate + hydrogenphosphate  (cytosol)
   Genes: WIW_RS16460

3. 3-deoxy-manno-octulosonate-8-phosphatase (KDOPP), EC 3.1.3.45
   Water + 3-Deoxy-D-manno-octulosonate 8-phosphate => 3-Deoxy-D-manno-2-octulosonate + hydrogenphosphate  (cytosol)
   Genes: WIW_RS06830

4. 3-deoxy-manno-octulosonate cytidylyltransferase (KDOCT2), EC 2.7.7.38
   CTP + 3-Deoxy-D-manno-2-octulosonate => CMP-3-deoxy-D-manno-octulosonate + Diphosphate  (cytosol)
   Genes: (WP_000030761.1 or WP_000011612.1 or WIW_RS08135 or WIW_RS18080) or (WP_000922441.1 or WIW_RS21915)

5. 3-deoxy-D-manno-octulosonic acid transferase (CDOSKT), EC 2.4.99.13
   CMP-3-deoxy-D-manno-octulosonate + KDO-lipid IV(A) <=> CMP + proton + KDO(2)-lipid IV(A)  (cytosol)

6. Endotoxin Synthesis (lauroyl transferase) (EDTXS1), EC 2.3.1.-
   Dodecanoyl-ACP (n-C12:0ACP) + KDO(2)-lipid IV(A) => acyl carrier protein + KDO(2)-lipid IV(A) with laurate  (cytosol)
   Genes: WP_001295958.1 or WIW_RS17470 or WIW_RS13820 or WIW_RS10890

7. Endotoxin Synthesis (myristoyl transferase) (EDTXS2), EC 2.3.1.-
   KDO(2)-lipid IV(A) with laurate + Myristoyl-ACP (n-C14:0ACP) => acyl carrier protein + KDO(2)-lipid (A)  (cytosol)
   Genes: WP_001296141.1

8. heptosyltransferase I (LPS core synthesis) (HEPT1), EC 2.4.1.-
   ADP-L-glycero-D-manno-heptose + KDO(2)-lipid (A) => ADP + proton + heptosyl-kdo2-lipidA  (cytosol)
   Genes: WIW_RS04720

9. heptosyltransferase II (LPS core synthesis) (HEPT2), EC 2.4.1.-
   ADP-L-glycero-D-manno-heptose + heptosyl-kdo2-lipidA => ADP + proton + heptosyl-heptosyl-kdo2-lipidA  (cytosol)
   Genes: WIW_RS04725

10. LPS heptose kinase I (LPS core synthesis) (HEPK1), EC 2.7.1.166
   ATP + heptosyl-heptosyl-kdo2-lipidA => ADP + proton + phospho-heptosyl-heptosyl-kdo2-lipidA  (cytosol)
   Genes: WIW_RS04685

11. heptosyltransferase III (LPS core synthesis) (HEPT3), EC 2.4.1.-
   ADP-L-glycero-D-manno-heptose + phospho-heptosyl-heptosyl-kdo2-lipidA => ADP + proton + heptosyl-phospho-heptosyl-heptosyl-kdo2-lipidA  (cytosol)
   Genes: WIW_RS04675

12. LPS heptose kinase II (LPS core synthesis) (HEPK2), EC 2.7.1.167
   ATP + heptosyl-phospho-heptosyl-heptosyl-kdo2-lipidA => ADP + proton + phospho-heptosyl-phospho-heptosyl-heptosyl-kdo2-lipidA  (cytosol)
   Genes: WIW_RS04700

13. 3-deoxy-D-manno-octulosonic acid transferase III (LPS core biosynthesis) (MOAT3C), EC 2.4.99.12
   CMP-3-deoxy-D-manno-octulosonate + phospho-heptosyl-phospho-heptosyl-heptosyl-kdo2-lipidA => CMP + proton + kdo-phospho-heptosyl-phospho-heptosyl-heptosyl-kdo2-lipidA  (cytosol)

14. rhamnosyltransferase I (LPS core biosynthesis) (RHAT1), EC 2.4.1.-
   dTDP-L-rhamnose + kdo-phospho-heptosyl-phospho-heptosyl-heptosyl-kdo2-lipidA => dTDP + proton + inner core oligosaccharide lipid A (E coli)  (cytosol)

15. glucosyltransferase I (LPS core synthesis) (GLCTR1), EC 2.4.1.-
   inner core oligosaccharide lipid A (E coli) + UDPglucose => glucosyl-inner core oligosaccharide lipid A + proton + UDP  (cytosol)
   Genes: WIW_RS04680

16. galactosyltransferase I (LPS core synthesis) (GALT1), EC 2.4.1.-
   glucosyl-inner core oligosaccharide lipid A + UDPglucose => galactosyl-glucosyl-inner core oligosaccharide lipid A + proton + UDP  (cytosol)

17. glucosyltransferase II (LPS core synthesis) (GLCTR2), EC 2.4.1.-
   galactosyl-glucosyl-inner core oligosaccharide lipid A + UDPglucose => glucosyl-galactosyl-glucosyl-inner core oligosaccharide lipid A + proton + UDP  (cytosol)

18. glucosyltransferase III (LPS core synthesis) (GLCTR3), EC 2.4.1.-
   glucosyl-galactosyl-glucosyl-inner core oligosaccharide lipid A + UDPglucose => glucosyl-glucosyl-galactosyl-glucosyl-inner core oligosaccharide lipid A + proton + UDP  (cytosol)
   Genes: WIW_RS04705

19. heptosyltransferase IV (LPS core synthesis) (HEPT4), EC 2.4.1.56
   ADP-L-glycero-D-manno-heptose + glucosyl-glucosyl-galactosyl-glucosyl-inner core oligosaccharide lipid A => ADP + core oligosaccharide lipid A + proton  (cytosol)

20. 3-deoxy-D-manno-octulosonic acid transferase (MOAT), EC 2.4.99.12
   CMP-3-deoxy-D-manno-octulosonate + 2,3,23-Tetrakis(beta-hydroxymyristoyl)-D-glucosaminyl-1,6-beta-D-glucosamine 1,4-bisphosphate => CMP + proton + KDO-lipid IV(A)  (cytosol)

21. sedoheptulose 7-phosphate isomerase (reversible) (S7PIr), EC 5.3.1.-
   Sedoheptulose 7-phosphate <=> D-Glycero-D-manno-heptose 7-phosphate  (cytosol)

22. D-glycero-D-manno-heptose 7-phosphate kinase (GMHEPK), EC 2.7.1.167, 2.7.7.70
   ATP + D-Glycero-D-manno-heptose 7-phosphate => ADP + D-Glycero-D-manno-heptose 1,7-bisphosphate + proton  (cytosol)

23. D-glycero-D-manno-heptose 1,7-bisphosphate phosphatase (GMHEPPA), EC 3.1.3.82, 3.1.3.83
   D-Glycero-D-manno-heptose 1,7-bisphosphate + Water => D-Glycero-D-manno-heptose 1-phosphate + hydrogenphosphate  (cytosol)
   Genes: WIW_RS21785 or WP_001350296.1

24. D-glycero-D-manno-hepose 1-phosphate adenyltransferase (GMHEPAT), EC 2.7.1.167, 2.7.7.70
   ATP + D-Glycero-D-manno-heptose 1-phosphate + proton => ADP-D-glycero-D-manno-heptose + Diphosphate  (cytosol)

25. ADP-D-glycero-D-manno-heptose epimerase (AGMHE), EC 5.1.3.20
   ADP-D-glycero-D-manno-heptose => ADP-L-glycero-D-manno-heptose  (cytosol)
   Genes: WIW_RS04730 or WP_001298082.1

26. dTDP-4-dehydrorhamnose reductase, reversible (TDPDRRr), EC 1.1.1.133
   dTDP-4-dehydro-6-deoxy-L-mannose(2-) + proton + Nicotinamide adenine dinucleotide phosphate - reduced <=> dTDP-L-rhamnose + Nicotinamide adenine dinucleotide phosphate  (cytosol)
   Genes: WIW_RS12440 or WIW_RS12440

27. UDP-3-O-acetylglucosamine deacetylase (UHGADA), EC 3.5.1.108
   Water + UDP-3-O-(3-hydroxytetradecanoyl)-N-acetylglucosamine => Acetate + UDP-3-O-(3-hydroxytetradecanoyl)-D-glucosamine  (cytosol)
   Genes: WP_000595482.1 or WIW_RS22310

28. UDP-3-O-(3-hydroxymyristoyl)glucosamine acyltransferase (U23GAAT), EC 2.3.1.191
   (R)-3-Hydroxytetradecanoyl-[acyl-carrier protein] + UDP-3-O-(3-hydroxytetradecanoyl)-D-glucosamine => acyl carrier protein + proton + UDP-2,3-bis(3-hydroxytetradecanoyl)glucosamine  (cytosol)
   Genes: WIW_RS21895

29. Lipid A disaccaride synthase (LPADSS), EC 2.4.1.182
   2,3-Bis(3-hydroxytetradecanoyl)-beta-D-glucosaminyl 1-phosphate + UDP-2,3-bis(3-hydroxytetradecanoyl)glucosamine => proton + Lipid A Disaccharide + UDP  (cytosol)
   Genes: WP_000139678.1 or WIW_RS21880

30. Tetraacyldisaccharide 4kinase (TDSK), EC 2.7.1.130
   ATP + Lipid A Disaccharide => ADP + proton + 2,3,23-Tetrakis(beta-hydroxymyristoyl)-D-glucosaminyl-1,6-beta-D-glucosamine 1,4-bisphosphate  (cytosol)
   Genes: WIW_RS18095 or WP_000570557.1

31. UDP-sugar hydrolase (USHD), EC 3.6.1.45
   Water + UDP-2,3-bis(3-hydroxytetradecanoyl)glucosamine => 2 proton + 2,3-Bis(3-hydroxytetradecanoyl)-beta-D-glucosaminyl 1-phosphate + UMP  (cytosol)
   Genes: WIW_RS20010

Genes: WIW_RS04730, WP_001298082.1, WP_001295958.1, WIW_RS17470, WIW_RS13820, WIW_RS10890, WP_001296141.1, WIW_RS04680, WIW_RS04705, WP_001350259.1, WIW_RS21785, WP_001350296.1, WIW_RS04685, WIW_RS04700, WIW_RS04720, WIW_RS04725, WIW_RS04675, WP_000030761.1, WP_000011612.1, WIW_RS08135, WIW_RS18080, WP_000922441.1, WIW_RS21915, WIW_RS06830, WIW_RS16460, WP_000139678.1, WIW_RS21880, WIW_RS12440, WIW_RS18095, WP_000570557.1, WIW_RS21895, WP_000595482.1, WIW_RS22310, WIW_RS20010